ROS detoxification in Lachnoclostridium nov ERR1203939
Subsystem of AGORA2 Lachnoclostridium nov ERR1203939, a genome-scale metabolic model of Lachnoclostridium nov ERR1203939, version 2.01. It holds 3 reactions and 5 genes.
Reactions are grouped by the subsystem they have in other AGORA2 strains.

1. Superoxide Dismutase, EC 1.15.1.1
   2 H+ + 2 superoxide => Hydrogen peroxide + O2  (cytoplasm)
   Genes: ERR1203939.contigs.RAST.CDS.839
   KEGG R00275; MetaNetX MNXR104498

2. hydrogen peroxide reductase (thioredoxin), EC 1.11.1.7
   Hydrogen peroxide + Reduced thioredoxin => 2 H2O + Oxidized thioredoxin  (cytoplasm)
   Genes: ERR1203939.contigs.RAST.CDS.1326 or ERR1203939.contigs.RAST.CDS.3581 or ERR1203939.contigs.RAST.CDS.3226
   MetaNetX MNXR84323

3. Hydrogen-Peroxide:Hydrogen-Peroxide Oxidoreductase Ec:1.11.1.6
   2 Hydrogen peroxide => 2 H2O + O2  (cytoplasm)
   Genes: ERR1203939.contigs.RAST.CDS.189
   MetaNetX MNXR1045

Genes: ERR1203939.contigs.RAST.CDS.839, ERR1203939.contigs.RAST.CDS.1326, ERR1203939.contigs.RAST.CDS.3581, ERR1203939.contigs.RAST.CDS.3226, ERR1203939.contigs.RAST.CDS.189